Microbial metabolism in diverse environments - Azospirillum sp. TSH58 (part 1 of 3)
KEGG pathway azt01120
Organism: Azospirillum sp. TSH58 (Prokaryotes > Bacteria > Alphaproteobacteria > Azospirillum)
Derived from the reference map by orthology, which does not show that the pathway is active here.
Only part of this genome's gene assignments is listed here.
Class: Pathway map

## Pentose phosphate pathway, non-oxidative phase, fructose-6P => ribose-5P (module M00007, complete in this genome)
Step 1: D-Fructose 6-phosphate + D-Glyceraldehyde 3-phosphate <=> D-Erythrose 4-phosphate + D-Xylulose 5-phosphate (R01067, EC 2.2.1.1). Catalysed by transketolase: tkt (TSH58p_16245), TSH58p_30950, TSH58p_30955.
Step 2: D-Erythrose 4-phosphate + D-Fructose 6-phosphate <=> Sedoheptulose 7-phosphate + D-Glyceraldehyde 3-phosphate. Sedoheptulose 7-phosphate + D-Glyceraldehyde 3-phosphate <=> D-Erythrose 4-phosphate + D-Fructose 6-phosphate (R08575, EC 2.2.1.2). Catalysed by transaldolase: fsa (TSH58p_13630).
Step 3: Sedoheptulose 7-phosphate + D-Glyceraldehyde 3-phosphate <=> D-Ribose 5-phosphate + D-Xylulose 5-phosphate (R01641, EC 2.2.1.1). Catalysed by transketolase: tkt, TSH58p_30950, TSH58p_30955.
Step 4: D-Xylulose 5-phosphate <=> D-Ribulose 5-phosphate. D-Ribulose 5-phosphate <=> D-Xylulose 5-phosphate (R01529, EC 5.1.3.1). Catalysed by ribulose-phosphate 3-epimerase: TSH58p_06325.
Step 5: D-Ribulose 5-phosphate <=> D-Ribose 5-phosphate. D-Ribose 5-phosphate <=> D-Ribulose 5-phosphate (R01056, EC 5.3.1.6). Catalysed by ribose 5-phosphate isomerase B: rpiB (TSH58p_17240).

## Denitrification, nitrate => nitrogen (module M00529, complete in this genome)
Step 1: Nitrate <=> Nitrite. Nitrite + Acceptor + H2O <=> Nitrate + Reduced acceptor (R00798, EC 1.7.99.-). Catalysed by assimilatory nitrate reductase catalytic subunit: TSH58p_25570; nitrate reductase (cytochrome): napA (TSH58p_02630), TSH58p_20155; nitrate reductase (cytochrome), electron transfer subunit: TSH58p_02625, TSH58p_20160.
  Alternative to step 1: Nitrate => Nitrite. 2 Ferrocytochrome + Nitrate <=> 2 Ferricytochrome + Nitrite + H2O (R03071, EC 1.9.6.1). Catalysed by nitrate reductase (cytochrome): napA, TSH58p_20155.
Step 2: Nitrite <=> Nitric oxide. Nitric oxide + H2O + Ferricytochrome c <=> Nitrite + Ferrocytochrome c + H+ (R00783, EC 1.7.2.1). Catalysed by nitrite reductase (NO-forming): nirK (TSH58p_32015). Alternatively: Nitric oxide + H2O + Oxidized azurin <=> Nitrite + Reduced azurin + H+ (R00785, EC 1.7.2.1). Catalysed by nitrite reductase (NO-forming): nirK.
Step 3: Nitric oxide <=> Nitrous oxide. 2 Nitric oxide + 2 Ferrocytochrome c + 2 H+ <=> Nitrous oxide + 2 Ferricytochrome c + H2O (R00294, EC 1.7.2.5). Catalysed by nitric oxide reductase subunit C: TSH58p_30385, TSH58p_32020; nitric oxide reductase subunit B: TSH58p_30380, TSH58p_32025.
Step 4: Nitrous oxide <=> Nitrogen. Nitrogen + 2 Ferricytochrome c + H2O <=> Nitrous oxide + 2 Ferrocytochrome c + 2 H+ (R02804, EC 1.7.2.4). Catalysed by nitrous-oxide reductase: nosZ (TSH58p_30355).

## Galacturonate degradation, bacteria, galacturonate => pyruvate + glyceraldehyde-3P (module M00631, complete in this genome)
Step 1: D-Galacturonate <=> D-Tagaturonate (R01983, EC 5.3.1.12). Catalysed by glucuronate isomerase: TSH58p_18580.
Step 2: D-Tagaturonate <=> D-Altronate. D-Altronate + NAD+ <=> D-Tagaturonate + NADH + H+ (R02555, EC 1.1.1.58). Catalysed by tagaturonate reductase: TSH58p_18835, TSH58p_27730.
Step 3: D-Altronate <=> 2-Dehydro-3-deoxy-D-gluconate. D-Altronate <=> 2-Dehydro-3-deoxy-D-gluconate + H2O (R01540, EC 4.2.1.7). Catalysed by altronate hydrolase: TSH58p_27735.
Step 4: 2-Dehydro-3-deoxy-D-gluconate <=> 2-Dehydro-3-deoxy-6-phospho-D-gluconate. ATP + 2-Dehydro-3-deoxy-D-gluconate <=> ADP + 2-Dehydro-3-deoxy-6-phospho-D-gluconate (R01541, EC 2.7.1.45). Catalysed by 2-dehydro-3-deoxygluconokinase: TSH58p_19270.
Step 5: 2-Dehydro-3-deoxy-6-phospho-D-gluconate <=> Pyruvate + D-Glyceraldehyde 3-phosphate. 2-Dehydro-3-deoxy-6-phospho-D-gluconate <=> D-Glyceraldehyde 3-phosphate + Pyruvate (R05605, EC 4.1.2.14). Catalysed by 2-dehydro-3-deoxyphosphogluconate aldolase / (4S)-4-hydroxy-2-oxoglutarate aldolase: TSH58p_19280.

## Assimilatory nitrate reduction, nitrate => ammonia (module M00531, complete in this genome)
Step 1: Nitrate <=> Nitrite. Reaction R00798 (TSH58p_25570, napA, TSH58p_20155, TSH58p_02625, TSH58p_20160), as in step 1 of module M00529.
Step 2: Nitrite <=> Ammonia. Ammonia + 3 NAD+ + 2 H2O <=> Nitrite + 3 NADH + 3 H+ (R00787, EC 1.7.1.4). Catalysed by nitrite reductase [NAD(P)H] small subunit: nirD (TSH58p_25565); nitrite reductase [NAD(P)H] large subunit: TSH58p_25560. Alternatively: Ammonia + 3 NADP+ + 2 H2O <=> Nitrite + 3 NADPH + 3 H+ (R00789, EC 1.7.1.4). Catalysed by nitrite reductase [NAD(P)H] small subunit: nirD; nitrite reductase [NAD(P)H] large subunit: TSH58p_25560.

## Phosphate acetyltransferase-acetate kinase pathway, acetyl-CoA => acetate (module M00579, complete in this genome)
Step 1: Acetyl-CoA <=> Acetyl phosphate. Acetyl-CoA + Orthophosphate <=> CoA + Acetyl phosphate (R00230, EC 2.3.1.8). Catalysed by phosphate acetyltransferase: TSH58p_08400, TSH58p_14140, TSH58p_18990, TSH58p_19675.
Step 2: Acetyl phosphate <=> Acetate. ATP + Acetate <=> ADP + Acetyl phosphate (R00315, EC 2.7.2.1). Catalysed by acetate kinase: TSH58p_08395, TSH58p_14145, TSH58p_18985.

## CAM (Crassulacean acid metabolism), dark (module M00168, complete in this genome)
Step 1: Phosphoenolpyruvate + CO2 <=> Oxaloacetate. Orthophosphate + Oxaloacetate <=> H2O + Phosphoenolpyruvate + CO2 (R00345, EC 4.1.1.31). Catalysed by phosphoenolpyruvate carboxylase: TSH58p_18665.
Step 2: Oxaloacetate <=> (S)-Malate. (S)-Malate + NAD+ <=> Oxaloacetate + NADH + H+ (R00342, EC 1.1.1.37). Catalysed by malate dehydrogenase: mdh (TSH58p_09425).

## CAM (Crassulacean acid metabolism), light (module M00169, complete in this genome)
Step 1: (S)-Malate <=> Pyruvate + CO2. (S)-Malate + NADP+ <=> Pyruvate + CO2 + NADPH + H+ (R00216, EC 1.1.1.40). Catalysed by malate dehydrogenase (oxaloacetate-decarboxylating)(NADP+): TSH58p_11665, TSH58p_23525.
Step 2: Pyruvate <=> Phosphoenolpyruvate. ATP + Pyruvate + Orthophosphate <=> AMP + Phosphoenolpyruvate + Diphosphate (R00206, EC 2.7.9.1). Catalysed by pyruvate, orthophosphate dikinase: TSH58p_05080, TSH58p_21270.

## Reductive citrate cycle (Arnon-Buchanan cycle) (module M00173, partly present)
Step 1: Acetyl-CoA <=> Pyruvate. 2 Reduced ferredoxin + Acetyl-CoA + CO2 + 2 H+ <=> 2 Oxidized ferredoxin + Pyruvate + CoA (R01196, EC 1.2.7.11). Catalysed by 2-oxoglutarate/2-oxoacid ferredoxin oxidoreductase subunit alpha: TSH58p_10510; 2-oxoglutarate/2-oxoacid ferredoxin oxidoreductase subunit beta: TSH58p_10505.
Step 2: Pyruvate <=> Phosphoenolpyruvate. ATP + Pyruvate + H2O <=> AMP + Phosphoenolpyruvate + Orthophosphate (R00199, EC 2.7.9.2). Catalysed by pyruvate, water dikinase: TSH58p_31310. Alternatively: Reaction R00206 (TSH58p_05080, TSH58p_21270), as in step 2 of module M00169.
Step 3: Phosphoenolpyruvate <=> Oxaloacetate. Reaction R00345 (TSH58p_18665), as in step 1 of module M00168.
Step 4: Oxaloacetate <=> (S)-Malate. Reaction R00342 (mdh), as in step 2 of module M00168.
Step 5: (S)-Malate <=> Fumarate. (S)-Malate <=> Fumarate + H2O (R01082, EC 4.2.1.2). Catalysed by fumarate hydratase, class I: TSH58p_04755; fumarate hydratase, class II: fumC (TSH58p_06950).
Step 6: Fumarate <=> Succinate. Quinone + Succinate <=> Hydroquinone + Fumarate (R02164, EC 1.3.5.1). Catalysed by succinate dehydrogenase flavoprotein subunit: TSH58p_09325; succinate dehydrogenase iron-sulfur subunit: TSH58p_09320; succinate dehydrogenase cytochrome b subunit: sdhC (TSH58p_09335); succinate dehydrogenase membrane anchor subunit: sdhD (TSH58p_09330).
Step 7: Succinate <=> Succinyl-CoA. ATP + Succinate + CoA <=> ADP + Orthophosphate + Succinyl-CoA (R00405, EC 6.2.1.5). Catalysed by succinyl-CoA synthetase alpha subunit: TSH58p_05150, TSH58p_09435, TSH58p_19705; succinyl-CoA synthetase beta subunit: TSH58p_05155, TSH58p_09430, TSH58p_19700.
Step 8: Succinyl-CoA <=> 2-Oxoglutarate. 2 Reduced ferredoxin + Succinyl-CoA + CO2 + 2 H+ <=> 2 Oxidized ferredoxin + 2-Oxoglutarate + CoA (R01197, EC 1.2.7.11, 1.2.7.3). Catalysed by 2-oxoglutarate/2-oxoacid ferredoxin oxidoreductase subunit alpha: TSH58p_10510; 2-oxoglutarate/2-oxoacid ferredoxin oxidoreductase subunit beta: TSH58p_10505.
Step 9: 2-Oxoglutarate <=> Isocitrate. Isocitrate + NADP+ <=> 2-Oxoglutarate + CO2 + NADPH + H+ (R00267, EC 1.1.1.42). Catalysed by isocitrate dehydrogenase: icd (TSH58p_15595), TSH58p_15625.
Step 10: Isocitrate <=> cis-Aconitate. Isocitrate <=> cis-Aconitate + H2O (R01900, EC 4.2.1.3). Catalysed by aconitate hydratase: acnA (TSH58p_12640); aconitate hydratase 2 / 2-methylisocitrate dehydratase: acnB (TSH58p_27265).
Step 11: cis-Aconitate <=> Citrate. Citrate <=> cis-Aconitate + H2O (R01325, EC 4.2.1.3). Catalysed by aconitate hydratase: acnA; aconitate hydratase 2 / 2-methylisocitrate dehydratase: acnB.
Step 12: Citrate <=> (3S)-Citryl-CoA. Reaction R01322.
Step 13: (3S)-Citryl-CoA <=> Oxaloacetate + Acetyl-CoA. Reaction R00354.

## Reductive pentose phosphate cycle (Calvin cycle) (module M00165, partly present)
Step 1: CO2 + D-Ribulose 1,5-bisphosphate <=> 3-Phospho-D-glycerate. Reaction R00024.
Step 2: 3-Phospho-D-glycerate <=> 3-Phospho-D-glyceroyl phosphate. ATP + 3-Phospho-D-glycerate <=> ADP + 3-Phospho-D-glyceroyl phosphate (R01512, EC 2.7.2.3). Catalysed by phosphoglycerate kinase: pgk (TSH58p_13550).
Step 3: 3-Phospho-D-glyceroyl phosphate <=> D-Glyceraldehyde 3-phosphate. D-Glyceraldehyde 3-phosphate + Orthophosphate + NAD+ <=> 3-Phospho-D-glyceroyl phosphate + NADH + H+ (R01061, EC 1.2.1.12). Catalysed by glyceraldehyde 3-phosphate dehydrogenase (phosphorylating): gap (TSH58p_16240), gap (TSH58p_20345).
Step 4: D-Glyceraldehyde 3-phosphate <=> Glycerone phosphate (R01015, EC 5.3.1.1). Catalysed by triosephosphate isomerase (TIM): TSH58p_05595.
Step 5: D-Glyceraldehyde 3-phosphate + Glycerone phosphate <=> D-Fructose 1,6-bisphosphate. D-Fructose 1,6-bisphosphate <=> Glycerone phosphate + D-Glyceraldehyde 3-phosphate (R01068, EC 4.1.2.13). Catalysed by fructose-bisphosphate aldolase, class II: TSH58p_18655; fructose-bisphosphate aldolase, class I: TSH58p_16220.
Step 6: D-Fructose 1,6-bisphosphate <=> D-Fructose 6-phosphate. D-Fructose 1,6-bisphosphate + H2O <=> D-Fructose 6-phosphate + Orthophosphate (R00762, EC 3.1.3.11). Catalysed by fructose-1,6-bisphosphatase II / sedoheptulose-1,7-bisphosphatase: glpX (TSH58p_05245).
Step 7: D-Fructose 6-phosphate + D-Glyceraldehyde 3-phosphate <=> D-Erythrose 4-phosphate + D-Xylulose 5-phosphate. Reaction R01067 (tkt, TSH58p_30950, TSH58p_30955), as in step 1 of module M00007.
Step 8: D-Erythrose 4-phosphate + Glycerone phosphate <=> Sedoheptulose 1,7-bisphosphate. Sedoheptulose 1,7-bisphosphate <=> Glycerone phosphate + D-Erythrose 4-phosphate (R01829, EC 4.1.2.13). Catalysed by fructose-bisphosphate aldolase, class II: TSH58p_18655; fructose-bisphosphate aldolase, class I: TSH58p_16220.
Step 9: From the product of step 7: D-Erythrose 4-phosphate + D-Fructose 6-phosphate <=> Sedoheptulose 7-phosphate + D-Glyceraldehyde 3-phosphate. Reaction R08575 (fsa), as in step 2 of module M00007.
Step 10: From the product of step 8: Sedoheptulose 1,7-bisphosphate <=> Sedoheptulose 7-phosphate. Sedoheptulose 1,7-bisphosphate + H2O <=> Sedoheptulose 7-phosphate + Orthophosphate (R01845, EC 3.1.3.11, 3.1.3.37). Catalysed by fructose-1,6-bisphosphatase II / sedoheptulose-1,7-bisphosphatase: glpX.
Step 11: Sedoheptulose 7-phosphate + D-Glyceraldehyde 3-phosphate <=> D-Ribose 5-phosphate + D-Xylulose 5-phosphate. Reaction R01641 (tkt, TSH58p_30950, TSH58p_30955), as in step 3 of module M00007.
Step 12: D-Ribose 5-phosphate <=> D-Ribulose 5-phosphate. Reaction R01056 (rpiB), as in step 5 of module M00007.
Step 13: From the product of step 11: D-Xylulose 5-phosphate <=> D-Ribulose 5-phosphate. Reaction R01529 (TSH58p_06325), as in step 4 of module M00007.
Step 14: D-Ribulose 5-phosphate <=> D-Ribulose 1,5-bisphosphate. Reaction R01523.

## 3-Hydroxypropionate bi-cycle (module M00376, partly present)
Step 1: Acetyl-CoA <=> Malonyl-CoA. ATP + Acetyl-CoA + HCO3- <=> ADP + Orthophosphate + Malonyl-CoA (R00742, EC 6.4.1.2). Catalysed by acetyl-CoA carboxylase, biotin carboxylase subunit: accC (TSH58p_14645); acetyl-CoA carboxylase carboxyl transferase subunit alpha: TSH58p_12895; acetyl-CoA carboxylase carboxyl transferase subunit beta: TSH58p_12300; acetyl-CoA carboxylase biotin carboxyl carrier protein: accB (TSH58p_14640).
Step 2: Malonyl-CoA <=> 3-Oxopropanoate. Reaction R00740.
Step 3: 3-Oxopropanoate <=> 3-Hydroxypropanoate. Reaction R09289.
Step 4: 3-Hydroxypropanoate <=> 3-Hydroxypropionyl-CoA. 3-Hydroxypropionyl-CoA + Diphosphate + AMP <=> 3-Hydroxypropanoate + CoA + ATP (R09286, EC 6.2.1.36). Catalysed by acrylyl-CoA reductase (NADPH) / 3-hydroxypropionyl-CoA dehydratase / 3-hydroxypropionyl-CoA synthetase: TSH58p_14860.
Step 5: 3-Hydroxypropionyl-CoA <=> Propenoyl-CoA. 3-Hydroxypropionyl-CoA <=> Propenoyl-CoA + H2O (R03045, EC 4.2.1.116, 4.2.1.17). Catalysed by enoyl-CoA hydratase: TSH58p_11535; acrylyl-CoA reductase (NADPH) / 3-hydroxypropionyl-CoA dehydratase / 3-hydroxypropionyl-CoA synthetase: TSH58p_14860.
Step 6: Propenoyl-CoA <=> Propanoyl-CoA. Propanoyl-CoA + NADP+ <=> Propenoyl-CoA + NADPH + H+ (R00919, EC 1.3.1.84). Catalysed by acrylyl-CoA reductase (NADPH) / 3-hydroxypropionyl-CoA dehydratase / 3-hydroxypropionyl-CoA synthetase: TSH58p_14860.
Step 7: Propanoyl-CoA <=> (S)-Methylmalonyl-CoA. ATP + Propanoyl-CoA + HCO3- <=> ADP + Orthophosphate + (S)-Methylmalonyl-CoA (R01859, EC 6.4.1.3). Catalysed by propionyl-CoA carboxylase alpha subunit: accC (TSH58p_23560); propionyl-CoA carboxylase beta subunit: TSH58p_23565.
Step 8: (S)-Methylmalonyl-CoA <=> (R)-Methylmalonyl-CoA. (R)-Methylmalonyl-CoA <=> (S)-Methylmalonyl-CoA (R02765, EC 5.1.99.1). Catalysed by methylmalonyl-CoA/ethylmalonyl-CoA epimerase: mce (TSH58p_05830).
Step 9: (R)-Methylmalonyl-CoA <=> Succinyl-CoA (R00833, EC 5.4.99.2). Catalysed by methylmalonyl-CoA mutase: TSH58p_23550.
Step 10: Succinyl-CoA <=> Succinate. Reaction R00406.
Step 11: Succinate <=> Fumarate. Reaction R02164 (TSH58p_09325, TSH58p_09320, sdhC, sdhD), as in step 6 of module M00173.
Step 12: Fumarate <=> (S)-Malate. Reaction R01082 (TSH58p_04755, fumC), as in step 5 of module M00173.
Step 13: (S)-Malate <=> L-Malyl-CoA. Reaction R00406.
Step 14: L-Malyl-CoA <=> Acetyl-CoA + Glyoxylate. Reaction R00473.
Step 15: From the product of step 6: Propanoyl-CoA <=> L-erythro-3-Methylmalyl-CoA. Reaction R00934.
Step 16: L-erythro-3-Methylmalyl-CoA <=> 2-Methylfumaryl-CoA. Reaction R05076.
Step 17: 2-Methylfumaryl-CoA <=> 3-Methylfumaryl-CoA (R09283, EC 5.4.1.3). Catalysed by 2-methylfumaryl-CoA isomerase: TSH58p_19335.
Step 18: 3-Methylfumaryl-CoA <=> (3S)-Citramalyl-CoA. 3-Methylfumaryl-CoA + H2O <=> (3S)-Citramalyl-CoA (R09282, EC 4.2.1.153). Catalysed by 3-methylfumaryl-CoA hydratase: TSH58p_23070, TSH58p_25135.
Step 19: (3S)-Citramalyl-CoA <=> Acetyl-CoA + Pyruvate. Reaction R00237.

## Pentose phosphate pathway (Pentose phosphate cycle) (module M00004, partly present)
Step 1: beta-D-Glucose 6-phosphate <=> D-Glucono-1,5-lactone 6-phosphate. Reaction R02736 or R10907.
Step 2: D-Glucono-1,5-lactone 6-phosphate <=> 6-Phospho-D-gluconate. Reaction R02035.
Step 3: 6-Phospho-D-gluconate <=> D-Ribulose 5-phosphate. 6-Phospho-D-gluconate + NADP+ <=> D-Ribulose 5-phosphate + CO2 + NADPH + H+ (R01528, EC 1.1.1.44). Catalysed by 6-phosphogluconate dehydrogenase: TSH58p_28655. Alternatively: 6-Phospho-D-gluconate + NAD+ <=> D-Ribulose 5-phosphate + CO2 + NADH + H+ (R10221, EC 1.1.1.343). Catalysed by 6-phosphogluconate dehydrogenase: TSH58p_28655.
Step 4: D-Ribulose 5-phosphate <=> D-Xylulose 5-phosphate. Reaction R01529 (TSH58p_06325), as in step 4 of module M00007.
Step 5: From the product of step 3: D-Ribulose 5-phosphate <=> D-Ribose 5-phosphate. Reaction R01056 (rpiB), as in step 5 of module M00007.
Step 6: D-Ribose 5-phosphate + D-Xylulose 5-phosphate <=> Sedoheptulose 7-phosphate + D-Glyceraldehyde 3-phosphate. Reaction R01641 (tkt, TSH58p_30950, TSH58p_30955), as in step 3 of module M00007.
Step 7: Sedoheptulose 7-phosphate + D-Glyceraldehyde 3-phosphate <=> D-Erythrose 4-phosphate + D-Fructose 6-phosphate. Reaction R08575 (fsa), as in step 2 of module M00007.
Step 8: D-Erythrose 4-phosphate + D-Xylulose 5-phosphate <=> D-Fructose 6-phosphate + D-Glyceraldehyde 3-phosphate. Reaction R01067 (tkt, TSH58p_30950, TSH58p_30955), as in step 1 of module M00007.
Step 9: D-Fructose 6-phosphate <=> alpha-D-Glucose 6-phosphate. alpha-D-Glucose 6-phosphate <=> D-Fructose 6-phosphate (R13199, EC 5.3.1.9). Catalysed by glucose-6-phosphate isomerase: TSH58p_08185.
Step 10: alpha-D-Glucose 6-phosphate <=> beta-D-Glucose 6-phosphate (R02739, EC 5.3.1.9). Catalysed by glucose-6-phosphate isomerase: TSH58p_08185.

## Ethylmalonyl pathway (module M00373, partly present)
Step 1: Acetyl-CoA <=> Acetoacetyl-CoA. 2 Acetyl-CoA <=> CoA + Acetoacetyl-CoA (R00238, EC 2.3.1.16, 2.3.1.9). Catalysed by acetyl-CoA C-acetyltransferase: TSH58p_00455, TSH58p_01025, TSH58p_20405, TSH58p_30215; acetyl-CoA acyltransferase: TSH58p_27900.
Step 2: Acetoacetyl-CoA <=> (R)-3-Hydroxybutanoyl-CoA. (R)-3-Hydroxybutanoyl-CoA + NADP+ <=> Acetoacetyl-CoA + NADPH + H+ (R01977, EC 1.1.1.36). Catalysed by acetoacetyl-CoA reductase: TSH58p_03095, TSH58p_20410.
Step 3: (R)-3-Hydroxybutanoyl-CoA <=> Crotonoyl-CoA. (R)-3-Hydroxybutanoyl-CoA <=> Crotonoyl-CoA + H2O (R03027, EC 4.2.1.55). Catalysed by 3-hydroxybutyryl-CoA dehydratase: TSH58p_01350, TSH58p_08135.
Step 4: Crotonoyl-CoA <=> (2S)-Ethylmalonyl-CoA. Reaction R09291.
Step 5: (2S)-Ethylmalonyl-CoA <=> (2R)-Ethylmalonyl-CoA (R09979, EC 5.1.99.1). Catalysed by methylmalonyl-CoA/ethylmalonyl-CoA epimerase: mce.
Step 6: (2R)-Ethylmalonyl-CoA <=> (2S)-Methylsuccinyl-CoA. Reaction R09292.
Step 7: (2S)-Methylsuccinyl-CoA <=> 2-Methylfumaryl-CoA. (2S)-Methylsuccinyl-CoA + Electron-transferring flavoprotein <=> 2-Methylfumaryl-CoA + Reduced electron-transferring flavoprotein (R09293, EC 1.3.8.12). Catalysed by (2S)-methylsuccinyl-CoA dehydrogenase: TSH58p_19350.
Step 8: 2-Methylfumaryl-CoA <=> L-erythro-3-Methylmalyl-CoA. Reaction R05076.
Step 9: L-erythro-3-Methylmalyl-CoA <=> Propanoyl-CoA + Glyoxylate. Reaction R00934.
Step 10: Glyoxylate <=> L-Malyl-CoA. Reaction R00473.
Step 11: L-Malyl-CoA <=> (S)-Malate. Reaction R10612.
Step 12: From the product of step 9: Propanoyl-CoA <=> (S)-Methylmalonyl-CoA. Reaction R01859 (accC, TSH58p_23565), as in step 7 of module M00376.
Step 13: (S)-Methylmalonyl-CoA <=> (R)-Methylmalonyl-CoA. Reaction R02765 (mce), as in step 8 of module M00376.
Step 14: (R)-Methylmalonyl-CoA <=> Succinyl-CoA. Reaction R00833 (TSH58p_23550), as in step 9 of module M00376.

## Lysine degradation, bacteria, L-lysine => glutarate => succinate/acetyl-CoA (module M00957, partly present)
Step 1: L-Lysine <=> 5-Aminopentanamide. Reaction R00449.
Step 2: 5-Aminopentanamide <=> 5-Aminopentanoate. 5-Aminopentanamide + H2O <=> 5-Aminopentanoate + Ammonia (R02273, EC 3.5.1.30). Catalysed by 5-aminopentanamidase: TSH58p_21115.
Step 3: 5-Aminopentanoate <=> 5-Oxopentanoate. 5-Aminopentanoate + 2-Oxoglutarate <=> 5-Oxopentanoate + L-Glutamate (R02274, EC 2.6.1.48). Catalysed by 4-aminobutyrate aminotransferase / (S)-3-amino-2-methylpropionate transaminase / 5-aminovalerate transaminase: gabT (TSH58p_24635).
Step 4: 5-Oxopentanoate <=> Glutarate. 5-Oxopentanoate + NAD+ + H2O <=> Glutarate + NADH + H+ (R02401, EC 1.2.1.20). Catalysed by succinate-semialdehyde dehydrogenase / glutarate-semialdehyde dehydrogenase: TSH58p_16950, TSH58p_24630.
Step 5: Glutarate + 2-Oxoglutarate <=> (S)-2-Hydroxyglutarate + Succinate. Reaction R12216.
Step 6: (S)-2-Hydroxyglutarate <=> 2-Oxoglutarate. Reaction R12217.
Step 7: From the product of step 4: Glutarate <=> Glutaryl-CoA. Reaction R13035.
Step 8: Glutaryl-CoA <=> Crotonoyl-CoA. Glutaryl-CoA + Electron-transferring flavoprotein <=> Crotonoyl-CoA + Reduced electron-transferring flavoprotein + CO2 (R02488, EC 1.3.8.6). Catalysed by glutaryl-CoA dehydrogenase: TSH58p_24595.
Step 9: Crotonoyl-CoA <=> (S)-3-Hydroxybutanoyl-CoA. (S)-3-Hydroxybutanoyl-CoA <=> Crotonoyl-CoA + H2O (R03026, EC 4.2.1.17). Catalysed by enoyl-CoA hydratase: TSH58p_11535.
Step 10: (S)-3-Hydroxybutanoyl-CoA <=> Acetoacetyl-CoA. (S)-3-Hydroxybutanoyl-CoA + NAD+ <=> Acetoacetyl-CoA + NADH + H+ (R01975, EC 1.1.1.35). Catalysed by 3-hydroxyacyl-CoA dehydrogenase: TSH58p_27905.
Step 11: Acetoacetyl-CoA <=> Acetyl-CoA. Reaction R00238 (TSH58p_00455, TSH58p_01025, TSH58p_20405, TSH58p_30215, TSH58p_27900), as in step 1 of module M00373.

## Formaldehyde assimilation, serine pathway (module M00346, partly present)
Step 1: Glycine <=> L-Serine. 5,10-Methylenetetrahydrofolate + Glycine + H2O <=> Tetrahydrofolate + L-Serine (R00945, EC 2.1.2.1). Catalysed by glycine hydroxymethyltransferase: glyA (TSH58p_17245).
Step 2: L-Serine <=> Hydroxypyruvate. Reaction R00588.
Step 3: Hydroxypyruvate <=> D-Glycerate. D-Glycerate + NAD+ <=> Hydroxypyruvate + NADH + H+ (R01388, EC 1.1.1.26, 1.1.1.81). Catalysed by glyoxylate reductase: TSH58p_11480; glyoxylate/hydroxypyruvate reductase: TSH58p_13445.
Step 4: D-Glycerate <=> 2-Phospho-D-glycerate. D-Glycerate + ATP <=> 2-Phospho-D-glycerate + ADP (R08572, EC 2.7.1.165). Catalysed by glycerate 2-kinase: TSH58p_05125.
Step 5: 2-Phospho-D-glycerate <=> Phosphoenolpyruvate. 2-Phospho-D-glycerate <=> Phosphoenolpyruvate + H2O (R00658, EC 4.2.1.11). Catalysed by enolase 1/2/3: TSH58p_05535, TSH58p_18995.
Step 6: Phosphoenolpyruvate <=> Oxaloacetate. Reaction R00345 (TSH58p_18665), as in step 1 of module M00168.
Step 7: Oxaloacetate <=> (S)-Malate. Reaction R00342 (mdh), as in step 2 of module M00168.
Step 8: (S)-Malate <=> L-Malyl-CoA. Reaction R01256.
Step 9: L-Malyl-CoA <=> Glyoxylate. Reaction R00473.
Step 10: Glyoxylate <=> Glycine. Reaction R00588.

## Nicotinate degradation, nicotinate => fumarate (module M00622, partly present)
Step 1: Nicotinate <=> 6-Hydroxynicotinate. Nicotinate + H2O + 2 Ferricytochrome <=> 6-Hydroxynicotinate + 2 Ferrocytochrome + 2 H+ (R09473, EC 1.17.2.1). Catalysed by nicotinate dehydrogenase subunit A: TSH58p_07075; nicotinate dehydrogenase subunit B: TSH58p_07080.
Step 2: 6-Hydroxynicotinate <=> 2,5-Dihydroxypyridine. Reaction R08764.
Step 3: 2,5-Dihydroxypyridine <=> N-Formylmaleamic acid. 2,5-Dihydroxypyridine + Oxygen <=> N-Formylmaleamic acid (R09125, EC 1.13.11.9). Catalysed by 2,5-dihydroxypyridine 5,6-dioxygenase: TSH58p_19530.
Step 4: N-Formylmaleamic acid <=> Maleamate. N-Formylmaleamic acid + H2O <=> Maleamate + Formate (R09126, EC 3.5.1.106). Catalysed by N-formylmaleamate deformylase: TSH58p_19525.
Step 5: Maleamate <=> Maleic acid. Maleic acid + Ammonia <=> Maleamate + H2O (R03540, EC 3.5.1.107). Catalysed by maleamate amidohydrolase: TSH58p_02225, TSH58p_02255, TSH58p_19535.
Step 6: Maleic acid <=> Fumarate (R01087, EC 5.2.1.1). Catalysed by maleate isomerase: TSH58p_03010, TSH58p_19520.

## Assimilatory sulfate reduction, sulfate => H2S (module M00176, partly present)
Step 1: Sulfate <=> Adenylyl sulfate. ATP + Sulfate <=> Diphosphate + Adenylyl sulfate (R00529, EC 2.7.7.4). Catalysed by bifunctional enzyme CysN/CysC: cysC (TSH58p_03810), cysC (TSH58p_17895); sulfate adenylyltransferase subunit 2: TSH58p_03805, TSH58p_17890.
Step 2: Adenylyl sulfate <=> 3'-Phosphoadenylyl sulfate. ATP + Adenylyl sulfate <=> ADP + 3'-Phosphoadenylyl sulfate (R00509, EC 2.7.1.25). Catalysed by bifunctional enzyme CysN/CysC: cysC.
